Pathway: Nucleotide metabolism - Ligilactobacillus salivarius UCC118
KEGG pathway lsl01232
Organism: Ligilactobacillus salivarius UCC118 (Prokaryotes > Bacteria > Bacilli > Ligilactobacillus)
Genes are placed on KEGG's reference pathway by orthology. The organism may not use every step.
Class: Pathway map

Deoxyribonucleotide biosynthesis, ADP/GDP/CDP/UDP => dATP/dGTP/dCTP/dUTP (module M00053, complete in this genome):
1. ADP => dADP. dADP + Thioredoxin disulfide + H2O <=> Thioredoxin + ADP (R02017, EC 1.17.4.1). Catalysed by ribonucleoside-diphosphate reductase alpha chain: nrdA (LSL_1232); ribonucleoside-diphosphate reductase beta chain: nrdB (LSL_1233).
2. dADP <=> dATP. ATP + dADP <=> ADP + dATP (R01137, EC 2.7.4.6). Catalysed by nucleoside-diphosphate kinase: ndk (LSL_1936).
3. New starting compound: GDP => dGDP. dGDP + Thioredoxin disulfide + H2O <=> GDP + Thioredoxin (R02019, EC 1.17.4.1). Catalysed by ribonucleoside-diphosphate reductase alpha chain: nrdA; ribonucleoside-diphosphate reductase beta chain: nrdB.
4. dGDP <=> dGTP. ATP + dGDP <=> ADP + dGTP (R01857, EC 2.7.4.6). Catalysed by nucleoside-diphosphate kinase: ndk.
5. New starting compound: CDP => dCDP. dCDP + Thioredoxin disulfide + H2O <=> Thioredoxin + CDP (R02024, EC 1.17.4.1). Catalysed by ribonucleoside-diphosphate reductase alpha chain: nrdA; ribonucleoside-diphosphate reductase beta chain: nrdB.
6. dCDP <=> dCTP. ATP + dCDP <=> ADP + dCTP (R02326, EC 2.7.4.6). Catalysed by nucleoside-diphosphate kinase: ndk.
7. New starting compound: UDP <=> dUDP. dUDP + Thioredoxin disulfide + H2O <=> Thioredoxin + UDP (R02018, EC 1.17.4.1). Catalysed by ribonucleoside-diphosphate reductase alpha chain: nrdA; ribonucleoside-diphosphate reductase beta chain: nrdB.
8. dUDP <=> dUTP. ATP + dUDP <=> ADP + dUTP (R02331, EC 2.7.4.6). Catalysed by nucleoside-diphosphate kinase: ndk.

Pyrimidine deoxyribonucleotide biosynthesis, UDP => dTTP (module M00938, complete in this genome):
1. UDP <=> dUDP. Reaction R02018 (nrdA, nrdB), as in step 7 of module M00053.
2. dUDP <=> dUTP. Reaction R02331 (ndk), as in step 8 of module M00053.
3. dUTP => dUMP. dUTP + H2O <=> dUMP + Diphosphate (R02100, EC 3.6.1.23). Catalysed by dUTP diphosphatase: dut (LSL_1251).
4. dUMP => dTMP. dUMP + 5,10-Methylenetetrahydrofolate <=> Dihydrofolate + dTMP (R02101, EC 2.1.1.45). Catalysed by thymidylate synthase: thyA (LSL_0708).
5. dTMP => dTDP. ATP + dTMP <=> ADP + dTDP (R02094, EC 2.7.4.9). Catalysed by dTMP kinase: tmk (LSL_1224).
6. dTDP <=> dTTP. ATP + dTDP <=> ADP + dTTP (R02093, EC 2.7.4.6). Catalysed by nucleoside-diphosphate kinase: ndk.

Guanine ribonucleotide biosynthesis, IMP => GDP,GTP (module M00050, complete in this genome):
1. IMP => Xanthosine 5'-phosphate. IMP + NAD+ + H2O <=> Xanthosine 5'-phosphate + NADH + H+ (R01130, EC 1.1.1.205). Catalysed by IMP dehydrogenase: guaB (LSL_1452).
2. Xanthosine 5'-phosphate => GMP. ATP + Xanthosine 5'-phosphate + Ammonia <=> AMP + Diphosphate + GMP (R01230, EC 6.3.5.2). Catalysed by GMP synthase (glutamine-hydrolysing): guaA (LSL_1537). Alternatively: ATP + Xanthosine 5'-phosphate + L-Glutamine + H2O <=> AMP + Diphosphate + GMP + L-Glutamate (R01231, EC 6.3.5.2). Catalysed by GMP synthase (glutamine-hydrolysing): guaA.
3. GMP <=> GDP. ATP + GMP <=> ADP + GDP (R00332, EC 2.7.4.8). Catalysed by guanylate kinase: gmk (LSL_0611).
4. GDP <=> GTP. ATP + GDP <=> ADP + GTP (R00330, EC 2.7.4.6). Catalysed by nucleoside-diphosphate kinase: ndk.

Pyrimidine ribonucleotide biosynthesis, UMP => UDP/UTP,CDP/CTP (module M00052, complete in this genome):
1. UMP <=> UDP. ATP + UMP <=> ADP + UDP (R00158, EC 2.7.4.22). Catalysed by uridylate kinase: pyrH (LSL_0561).
2. UDP <=> UTP. ATP + UDP <=> ADP + UTP (R00156, EC 2.7.4.6). Catalysed by nucleoside-diphosphate kinase: ndk.
3. UTP => CTP. ATP + UTP + Ammonia <=> ADP + Orthophosphate + CTP (R00571, EC 6.3.4.2). Catalysed by CTP synthase: pyrG (LSL_0342). Alternatively: ATP + UTP + L-Glutamine + H2O <=> ADP + Orthophosphate + CTP + L-Glutamate (R00573, EC 6.3.4.2). Catalysed by CTP synthase: pyrG.
4. CTP <=> CDP. ATP + CDP <=> ADP + CTP (R00570, EC 2.7.4.6). Catalysed by nucleoside-diphosphate kinase: ndk.

Adenine ribonucleotide biosynthesis, IMP => ADP,ATP (module M00049, complete in this genome):
1. IMP => N6-(1,2-Dicarboxyethyl)-AMP. GTP + IMP + L-Aspartate <=> GDP + Orthophosphate + N6-(1,2-Dicarboxyethyl)-AMP (R01135, EC 6.3.4.4). Catalysed by adenylosuccinate synthase: purA (LSL_1724).
2. N6-(1,2-Dicarboxyethyl)-AMP => AMP. N6-(1,2-Dicarboxyethyl)-AMP <=> Fumarate + AMP (R01083, EC 4.3.2.2). Catalysed by adenylosuccinate lyase: purB (LSL_0517).
3. AMP <=> ADP. ATP + AMP <=> 2 ADP (R00127, EC 2.7.4.3). Catalysed by adenylate kinase: adk (LSL_1414).
4. ADP <=> ATP. ATP + NDP <=> ADP + Nucleoside triphosphate (R00331, EC 2.7.4.6). Catalysed by nucleoside-diphosphate kinase: ndk.

Further reactions:
- Adenine <=> AMP. AMP + Diphosphate <=> Adenine + 5-Phospho-alpha-D-ribose 1-diphosphate (R00190, EC 2.4.2.7). Catalysed by adenine phosphoribosyltransferase: apt (LSL_1090).
- Adenine => Hypoxanthine. Adenine + H2O <=> Hypoxanthine + Ammonia (R01244, EC 3.5.4.2). Catalysed by adenine deaminase: adeC (LSL_0929).
- Hypoxanthine => IMP. IMP + Diphosphate <=> Hypoxanthine + 5-Phospho-alpha-D-ribose 1-diphosphate (R01132, EC 2.4.2.8). Catalysed by hypoxanthine phosphoribosyltransferase: hpt (LSL_1354).
- GMP => IMP. IMP + Ammonia + NADP+ <=> GMP + NADPH + H+ (R01134, EC 1.7.1.7). Catalysed by GMP reductase: guaC (LSL_1139).
- Guanine => GMP. GMP + Diphosphate <=> Guanine + 5-Phospho-alpha-D-ribose 1-diphosphate (R01229, EC 2.4.2.22, 2.4.2.8). Catalysed by hypoxanthine phosphoribosyltransferase: hpt; xanthine phosphoribosyltransferase: xpt (LSL_1309).
- dGMP <=> dGDP. ATP + dGMP <=> ADP + dGDP (R02090, EC 2.7.4.8). Catalysed by guanylate kinase: gmk.
- Uracil => UMP. UMP + Diphosphate <=> Uracil + 5-Phospho-alpha-D-ribose 1-diphosphate (R00966, EC 2.4.2.9). Catalysed by uracil phosphoribosyltransferase: upp (LSL_0593); pyrimidine operon attenuation protein / uracil phosphoribosyltransferase: pyrR (LSL_0827).
- Uridine => UMP. ATP + Uridine <=> ADP + UMP (R00964, EC 2.7.1.48). Catalysed by uridine kinase: udk (LSL_0816).
- Uridine => UMP. GTP + Uridine <=> GDP + UMP (R00968, EC 2.7.1.48). Catalysed by uridine kinase: udk.
- Cytidine => CMP. ATP + Cytidine <=> ADP + CMP (R00513, EC 2.7.1.48). Catalysed by uridine kinase: udk.
- CMP <=> CDP. ATP + CMP <=> ADP + CDP (R00512, EC 2.7.4.25). Catalysed by CMP/dCMP kinase: cmk (LSL_0900).
- Cytidine => CMP. GTP + Cytidine <=> GDP + CMP (R00517, EC 2.7.1.48). Catalysed by uridine kinase: udk.
- dCMP => dUMP. dCMP + H2O <=> dUMP + Ammonia (R01663, EC 3.5.4.12). Catalysed by dCMP deaminase: comEB (LSL_0679).
- dUMP => dUDP. ATP + dUMP <=> ADP + dUDP (R02098, EC 2.7.4.9). Catalysed by dTMP kinase: tmk.
- Deoxyuridine => dUMP. ATP + Deoxyuridine <=> ADP + dUMP (R02099, EC 2.7.1.21). Catalysed by thymidine kinase: tdk (LSL_0589).
- dCMP <=> dCDP. ATP + dCMP <=> ADP + dCDP (R01665, EC 2.7.4.25). Catalysed by CMP/dCMP kinase: cmk.
- Thymidine => dTMP. ATP + Thymidine <=> ADP + dTMP (R01567, EC 2.7.1.21). Catalysed by thymidine kinase: tdk.
- Xanthine => Xanthosine 5'-phosphate. Xanthosine 5'-phosphate + Diphosphate <=> Xanthine + 5-Phospho-alpha-D-ribose 1-diphosphate (R02142, EC 2.4.2.22, 2.4.2.8). Catalysed by hypoxanthine phosphoribosyltransferase: hpt; xanthine phosphoribosyltransferase: xpt.
- ATP => dATP. ATP + Formate <=> dATP + CO2 + H2O (R11634, EC 1.1.98.6). Catalysed by ribonucleoside-triphosphate reductase (formate): nrdD (LSL_1332).
- GTP => dGTP. GTP + Formate <=> dGTP + CO2 + H2O (R11633, EC 1.1.98.6). Catalysed by ribonucleoside-triphosphate reductase (formate): nrdD.
- UTP => dUTP. UTP + Formate <=> dUTP + CO2 + H2O (R11635, EC 1.1.98.6). Catalysed by ribonucleoside-triphosphate reductase (formate): nrdD.
- CTP => dCTP. CTP + Formate <=> dCTP + CO2 + H2O (R11636, EC 1.1.98.6). Catalysed by ribonucleoside-triphosphate reductase (formate): nrdD.
- XTP => Xanthosine 5'-phosphate. XTP + H2O <=> Xanthosine 5'-phosphate + Diphosphate (R02720, EC 3.6.1.66). Catalysed by XTP/dITP diphosphohydrolase: LSL_1102.
- dIDP <=> dITP. ATP + dIDP <=> ADP + dITP (R03530, EC 2.7.4.6). Catalysed by nucleoside-diphosphate kinase: ndk.
- dITP => 2'-Deoxyinosine 5'-phosphate. dITP + H2O <=> 2'-Deoxyinosine 5'-phosphate + Diphosphate (R03531, EC 3.6.1.66). Catalysed by XTP/dITP diphosphohydrolase: LSL_1102.
- IDP <=> ITP. ATP + IDP <=> ADP + ITP (R00722, EC 2.7.4.6). Catalysed by nucleoside-diphosphate kinase: ndk.
- dAMP <=> dADP. ATP + dAMP <=> ADP + dADP (R01547, EC 2.7.4.3). Catalysed by adenylate kinase: adk.

Modules complete in this genome:
- Adenine ribonucleotide biosynthesis, IMP => ADP,ATP (M00049)
- Guanine ribonucleotide biosynthesis, IMP => GDP,GTP (M00050)
- Pyrimidine ribonucleotide biosynthesis, UMP => UDP/UTP,CDP/CTP (M00052)
- Deoxyribonucleotide biosynthesis, ADP/GDP/CDP/UDP => dATP/dGTP/dCTP/dUTP (M00053)
- Pyrimidine deoxyribonucleotide biosynthesis, UDP => dTTP (M00938)
